One subsystem of KBase model GCF_000243135.2, a genome-scale metabolic model of Desulfitobacterium dichloroeliminans LMG P-21439: 6 reactions and 12 genes.
The model file names no subsystems; reactions are grouped by the subsystem or pathway that their identifiers have in BiGG, VMH, KEGG or MetaCyc, so a group may be only a fragment of its pathway.

- NAD + L-Inositol ⇌ NADH + H+ + 2-Inosose in the cytosol. myo-Inositol:NAD+ 2-oxidoreductase (EC 1.1.1.18), encoded by DESDI_RS15680.
- Glucose-1-phosphate + TTP ⇌ PPi + dTDPglucose in the cytosol. dTTP:alpha-D-glucose-1-phosphate thymidylyltransferase (EC 2.7.7.24), encoded by DESDI_RS07185 and DESDI_RS14300.
- dTDPglucose → H2O + dTDP-4-oxo-6-deoxy-D-glucose in the cytosol. dTDPglucose 4,6-hydro-lyase (EC 4.2.1.46), encoded by DESDI_RS14020 and DESDI_RS07460 and DESDI_RS07190 and DESDI_RS15345 and DESDI_RS03160.
- dTDP-4-oxo-6-deoxy-D-glucose ⇌ dTDP-4-oxo-L-rhamnose in the cytosol. dTDP-4-dehydro-6-deoxy-D-glucose 3,5-epimerase (EC 5.1.3.13), encoded by DESDI_RS07195.
- NADP + dTDP-rhamnose ⇌ NADPH + H+ + dTDP-4-oxo-L-rhamnose in the cytosol. dTDP-6-deoxy-L-mannose:NADP+ 4-oxidoreductase (EC 1.1.1.133), encoded by DESDI_RS07180 and DESDI_RS14000.
- ATP + D-Glucose ⇌ ADP + H+ + D-glucose-6-phosphate in the cytosol. ATP:D-glucose 6-phosphotransferase (EC 2.7.1.1, 2.7.1.2), encoded by DESDI_RS10650.

Genes: DESDI_RS07195, DESDI_RS14020, DESDI_RS07460, DESDI_RS07190, DESDI_RS15345, DESDI_RS03160, DESDI_RS15680, DESDI_RS07185, DESDI_RS14300, DESDI_RS10650, DESDI_RS07180, DESDI_RS14000

Subsystem: Streptomycin biosynthesis